One subsystem of AGORA2 Bacillus cereus BAG3X2 2, a genome-scale metabolic model of Bacillus cereus BAG3X2 2, version 2.01: 5 reactions and 7 genes.

1. Dimethylallyltranstransferase, EC 2.5.1.1
   Dimethylallyl diphosphate + Isopentenyl diphosphate => Geranyl diphosphate + Diphosphate  (cytosol)
   Genes: unknown genes and IE5_RS20515
   Rhea 22411; KEGG R01658; MetaNetX MNXR97512

2. Geranyltranstransferase, EC 2.5.1.10
   Geranyl diphosphate + Isopentenyl diphosphate => Farnesyl diphosphate + Diphosphate  (cytosol)
   Genes: (unknown gene and IE5_RS20515 and unknown genes or IE5_RS20515
   Rhea 19364; KEGG R02003; MetaNetX MNXR99634

3. Farnesyltranstransferase, EC 2.5.1.29
   Farnesyl diphosphate + Isopentenyl diphosphate => 2-trans,6-trans,10-trans-geranylgeranyl diphosphate(3-) + Diphosphate  (cytosol)
   Genes: (WP_000776076.1 or IE5_RS07360) or IE5_RS07350
   MetaNetX MNXR55435

4. Farnesyltranstransferase (Trans, Trans, Cis-Geranylgeranyl Diphosphate-Generating), EC 2.5.1.-
   Farnesyl diphosphate + Isopentenyl diphosphate => Diphosphate + trans,trans,cis-Geranylgeranyl diphosphate  (cytosol)
   Genes: IE5_RS18690
   MetaNetX MNXR99666

5. Squalene epoxidase (nad[c])
   H+ + NADH + O2 + squalene => (S)-2,3-epoxysqualene + H2O + NAD+  (cytosol)
   Genes: WP_000746503.1 or WP_001075739.1
   MetaNetX MNXR4898

Subsystem: Cholesterol metabolism